Transport reactions in Homo sapiens (part 11 of 25)
Subsystem of Generic genome-scale metabolic model of Homo sapiens (QuantitativeBiology/ai-hackathon-humangem), a genome-scale metabolic model of Homo sapiens. It holds 4018 reactions and 538 genes.

1325. Transport of Cis-Aconitate, Extracellular (MAR09928)
   cis-aconitate [cytosol] + 3 Na+ [cytosol] <-> cis-aconitate [extracellular] + 3 Na+ [extracellular]
   MetaNetX MNXR158082

1326. transport of HCO3- and Na+ (cytosol to extracellular) (MAR08076)
   2 HCO3- [cytosol] + Na+ [cytosol] -> 2 HCO3- [extracellular] + Na+ [extracellular]
   Genes: SLC4A7 or SLC4A4 or SLC4A9 or SLC4A5
   Rhea 72215; MetaNetX MNXR94798

1327. transport of HCO3- and Na+ (cytosol to extracellular) (MAR08077)
   3 HCO3- [cytosol] + Na+ [cytosol] -> 3 HCO3- [extracellular] + Na+ [extracellular]
   Genes: SLC4A7 or SLC4A4 or SLC4A9 or SLC4A5
   Rhea 72219; MetaNetX MNXR94894

1328. transport of leukotriene C4 (cytosol to extracellular) (MAR08551)
   HCO3- [cytosol] + leukotriene C4 [extracellular] -> HCO3- [extracellular] + leukotriene C4 [cytosol]
   Genes: SLCO1B3 or SLCO1B1
   MetaNetX MNXR101046

1329. transport of leukotriene C4 (cytosol to extracellular) (MAR01082)
   leukotriene C4 [cytosol] -> leukotriene C4 [extracellular]
   Genes: ABCC1
   Evidence: PMID 2753893, 10064732
   Rhea 72743; MetaNetX MNXR146816

1330. Leukotriene Transport by ABCa8 (MAR09893)
   ATP [cytosol] + H2O [cytosol] + leukotriene C4 [extracellular] -> ADP [cytosol] + H+ [cytosol] + leukotriene C4 [cytosol] + Pi [cytosol]
   Genes: ABCA8
   Rhea 65961, 65960; MetaNetX MNXR159165

1331. transport of bilirubin (cytosol to extracellular) (MAR08635)
   bilirubin [extracellular] + HCO3- [cytosol] -> bilirubin [cytosol] + HCO3- [extracellular]
   Genes: SLCO1B1
   MetaNetX MNXR96261

1332. transport of cholate (cytosol to extracellular) (MAR08659)
   cholate [extracellular] + HCO3- [cytosol] -> cholate [cytosol] + HCO3- [extracellular]
   Genes: SLCO1A2 or SLCO1B3 or SLCO1B1
   MetaNetX MNXR96694

1333. transport of cholate (cytosol to endoplasmic reticulum) (MAR01850)
   cholate [cytosol] <-> cholate [endoplasmic reticulum]
   Evidence: PMID 15975683
   Rhea 72683; MetaNetX MNXR105409

1334. transport of cholate (cytosol to extracellular) (MAR08658)
   ATP [cytosol] + cholate [cytosol] + H2O [cytosol] -> ADP [cytosol] + cholate [extracellular] + H+ [cytosol] + Pi [cytosol]
   Genes: ABCB11 or ABCC3
   Rhea 50049, 50048; MetaNetX MNXR96696

1335. transport of cholate (cytosol to extracellular) (MAR08660)
   cholate [extracellular] + 2 Na+ [extracellular] -> cholate [cytosol] + 2 Na+ [cytosol]
   Genes: SLC10A1 or SLC10A2
   Rhea 71911; MetaNetX MNXR96695

1336. transport of glycocholate (cytosol to extracellular) (MAR08879)
   glycocholate [extracellular] + HCO3- [cytosol] -> glycocholate [cytosol] + HCO3- [extracellular]
   Genes: SLCO1A2 or SLCO1B3 or SLCO1B1
   MetaNetX MNXR100072

1337. Bile Acid Intracellular Transport (MAR01354), EC 2.4.1.88
   glycocholate [extracellular] <-> glycocholate [cytosol]
   Rhea 71851; MetaNetX MNXR100073

1338. Bile Acid Intracellular Transport (MAR01368)
   glycocholate [peroxisome] <-> glycocholate [cytosol]
   Rhea 71851; MetaNetX MNXR100073

1339. transport of glycocholate and lepidimoide (cytosol to extracellular) (MAR01852)
   glycocholate [cytosol] + lepidimoide [cytosol] <-> glycocholate [extracellular] + lepidimoide [extracellular]
   Genes: SLC10A1
   Evidence: PMID 15975683
   MetaNetX MNXR105413

1340. transport of glycochenodeoxycholate and lepidimoide (cytosol to extracellular) (MAR01859)
   glycochenodeoxycholate [cytosol] + lepidimoide [cytosol] <-> glycochenodeoxycholate [extracellular] + lepidimoide [extracellular]
   MetaNetX MNXR105430

1341. Bile Acid Intracellular Transport (MAR00219), EC 1.14.19.1
   glycochenodeoxycholate [extracellular] <-> glycochenodeoxycholate [cytosol]
   Rhea 71859; MetaNetX MNXR97264

1342. Bile Acid Intracellular Transport (MAR00220), EC 1.14.19.1
   glycochenodeoxycholate [peroxisome] <-> glycochenodeoxycholate [cytosol]
   Rhea 71859; MetaNetX MNXR97264

1343. transport of prostaglandin D2 (cytosol to extracellular) (MAR08932)
   HCO3- [cytosol] + prostaglandin D2 [extracellular] -> HCO3- [extracellular] + prostaglandin D2 [cytosol]
   Genes: SLCO2A1
   MetaNetX MNXR103198

1344. transport of prostaglandin D2 (cytosol to endoplasmic reticulum) (MAR01331)
   prostaglandin D2 [cytosol] <-> prostaglandin D2 [endoplasmic reticulum]
   Rhea 50979, 50976; MetaNetX MNXR189082

1345. transport of prostaglandin E1 (cytosol to extracellular) (MAR08933)
   HCO3- [cytosol] + prostaglandin E1 [extracellular] -> HCO3- [extracellular] + prostaglandin E1 [cytosol]
   Genes: SLCO2A1
   MetaNetX MNXR103199

1346. transport of prostaglandin E1 (cytosol to extracellular) (MAR08934)
   ATP [cytosol] + H2O [cytosol] + prostaglandin E1 [cytosol] -> ADP [cytosol] + H+ [cytosol] + Pi [cytosol] + prostaglandin E1 [extracellular]
   Genes: ABCC4
   MetaNetX MNXR103200

1347. transport of prostaglandin E1 (cytosol to extracellular) (MAR06268)
   prostaglandin E1 [extracellular] -> prostaglandin E1 [cytosol]
   Genes: SLCO2A1 or SLCO3A1
   Evidence: PMID 12883891, 12856180, 11023036, 1554704, 18021224, 4553030, 793184, 8725559, 8781017, 12739169
   Rhea 50981, 50980; MetaNetX MNXR106247

1348. transport of prostaglandin H2 (cytosol to extracellular) (MAR08936)
   HCO3- [cytosol] + prostaglandin H2 [extracellular] -> HCO3- [extracellular] + prostaglandin H2 [cytosol]
   Genes: SLCO2A1
   MetaNetX MNXR103205

1349. transport of prostaglandin H2 (cytosol to endoplasmic reticulum) (MAR01311)
   prostaglandin H2 [cytosol] <-> prostaglandin H2 [endoplasmic reticulum]
   MetaNetX MNXR106252

1350. transport of prostaglandin H2 (cytosol to extracellular) (MAR06273)
   prostaglandin H2 [cytosol] <-> prostaglandin H2 [extracellular]
   Genes: SLC22A10
   Evidence: PMID 12883891, 12856180, 11023036, 1554704, 18021224, 4553030, 793184, 8725559, 8781017, 12739169
   MetaNetX MNXR106252

1351. transport of prostaglandin I2 (cytosol to extracellular) (MAR08937)
   HCO3- [cytosol] + prostaglandin I2 [extracellular] -> HCO3- [extracellular] + prostaglandin I2 [cytosol]
   MetaNetX MNXR103206

1352. transport of prostaglandin I2 (cytosol to endoplasmic reticulum) (MAR01309)
   prostaglandin I2 [cytosol] <-> prostaglandin I2 [endoplasmic reticulum]
   MetaNetX MNXR103207

1353. transport of prostaglandin I2 (cytosol to extracellular) (MAR06274)
   prostaglandin I2 [cytosol] <-> prostaglandin I2 [extracellular]
   Genes: SLC22A10
   Evidence: PMID 12883891, 12856180, 11023036, 1554704, 18021224, 4553030, 793184, 8725559, 8781017, 12739169
   MetaNetX MNXR103207

1354. Transport by OATP1B Carriers into Extracellular Space (MAR11797)
   coproporphyrin I [extracellular] + HCO3- [cytosol] -> coproporphyrin I [cytosol] + HCO3- [extracellular]
   Genes: SLCO1B3 or SLCO1B1
   Evidence: PMID 26383540

1355. transport of coproporphyrin I (cytosol to extracellular) (MAR09649)
   coproporphyrin I [cytosol] <-> coproporphyrin I [extracellular]

1356. Transport by Atb Binding Cassette Transporter ABCc2 into Extracellular Space (MAR11776), EC 7.6.2.2
   ATP [cytosol] + coproporphyrin I [cytosol] + H2O [cytosol] -> ADP [cytosol] + coproporphyrin I [extracellular] + H+ [cytosol] + Pi [cytosol]
   Genes: ABCC2
   Evidence: PMID 19656454

1357. Transport by OATP1B Carriers into Extracellular Space (MAR11798), EC 7.6.2.2
   coproporphyrin III [extracellular] + HCO3- [cytosol] -> coproporphyrin III [cytosol] + HCO3- [extracellular]
   Genes: SLCO1B3 or SLCO1B1 or SLCO2B1
   Evidence: PMID 26383540

1358. transport of coproporphyrin III (cytosol to extracellular) (MAR09650)
   coproporphyrin III [cytosol] <-> coproporphyrin III [extracellular]

1359. Transport by Atb Binding Cassette Transporter ABCc2 into Extracellular Space (MAR11799)
   ATP [cytosol] + coproporphyrin III [cytosol] + H2O [cytosol] -> ADP [cytosol] + coproporphyrin III [extracellular] + H+ [cytosol] + Pi [cytosol]
   Genes: ABCC2 or ABCB6
   Evidence: PMID 19656454, 25573285

1360. transport of malonate (cytosol to extracellular) (MAR07903)
   malonate [cytosol] <-> malonate [extracellular]
   Rhea 33118, 33115; MetaNetX MNXR166831

1361. transport of chloride and hydroxide (cytosol to extracellular) (MAR06533)
   2 chloride [extracellular] + hydroxide [cytosol] -> 2 chloride [cytosol] + hydroxide [extracellular]
   Genes: SLC26A6

1362. transport of 5-formyl-THF and hydroxide (cytosol to extracellular) (MAR07682)
   5-formyl-THF [cytosol] + hydroxide [extracellular] <-> 5-formyl-THF [extracellular] + hydroxide [cytosol]
   Genes: SLC19A1
   Evidence: PMID 9602167

1363. 5-Formyltetrahydrofolate Transport via Anion Antiport (MAR00050)
   5-formyl-THF [extracellular] + H2O [cytosol] <-> 5-formyl-THF [cytosol] + H2O [extracellular]
   Genes: SLC19A1
   Evidence: PMID 11375437, 14770311

1364. transport of 5-methyl-THF and hydroxide (cytosol to extracellular) (MAR07683)
   5-methyl-THF [cytosol] + hydroxide [extracellular] <-> 5-methyl-THF [extracellular] + hydroxide [cytosol]
   Genes: SLC19A1
   Evidence: PMID 9602167

1365. 5-Methyltetrahydrofolate Transport via Anion Antiport (MAR00053)
   5-methyl-THF [extracellular] + H2O [cytosol] <-> 5-methyl-THF [cytosol] + H2O [extracellular]
   Genes: SLC19A1
   Evidence: PMID 11375437, 14770311

1366. transport of 5-methyl-THF (cytosol to extracellular) (MAR03916)
   5-methyl-THF [cytosol] <-> 5-methyl-THF [extracellular]
   Genes: FOLR1 or FOLR3
   MetaNetX MNXR152709

1367. transport of hydroxide and THF (cytosol to extracellular) (MAR07685)
   hydroxide [extracellular] + THF [cytosol] <-> hydroxide [cytosol] + THF [extracellular]
   Genes: SLC19A1
   Evidence: PMID 9602167

1368. transport of hydroxide and thiamin-P (cytosol to extracellular) (MAR07686)
   hydroxide [cytosol] + thiamin-P [extracellular] <-> hydroxide [extracellular] + thiamin-P [cytosol]
   Genes: SLC19A1
   Evidence: PMID 9602167
   MetaNetX MNXR152144

1369. transport of hydroxide and thiamin-PPP (cytosol to extracellular) (MAR07687)
   3 hydroxide [extracellular] + thiamin-PPP [cytosol] -> 3 hydroxide [cytosol] + thiamin-PPP [extracellular]
   Genes: SLC19A1
   Evidence: PMID 9602167

1370. Hydroxyprogesterone Transport, Antiport (MAR11647)
   20alpha-hydroxy-4-pregnen-3-one [extracellular] + hydroxide [cytosol] <-> 20alpha-hydroxy-4-pregnen-3-one [cytosol] + hydroxide [extracellular]
   Evidence: PMID 17687501

1371. transport of 20alpha-hydroxy-4-pregnen-3-one (cytosol to extracellular) (MAR07977)
   20alpha-hydroxy-4-pregnen-3-one [cytosol] <-> 20alpha-hydroxy-4-pregnen-3-one [extracellular]
   MetaNetX MNXR95899

1372. Hydroxyprogesterone Transport, Active (MAR11573)
   20alpha-hydroxy-4-pregnen-3-one [extracellular] + ATP [cytosol] + H2O [cytosol] + Na+ [extracellular] -> 20alpha-hydroxy-4-pregnen-3-one [cytosol] + ADP [cytosol] + H+ [cytosol] + Na+ [cytosol] + Pi [cytosol]
   Evidence: PMID 14980004

1373. Transport of Trans-4-Coumarate, Extracellular (MAR11756)
   4-coumarate [cytosol] + hydroxide [extracellular] <-> 4-coumarate [extracellular] + hydroxide [cytosol]
   Genes: SLC22A11
   Evidence: PMID 21538853, 17229912

1374. Transport by Rfc into Extracellular Space (MAR11805)
   5,10-methylene-THF [extracellular] + hydroxide [cytosol] <-> 5,10-methylene-THF [cytosol] + hydroxide [extracellular]
   Genes: SLC19A1
   Evidence: PMID 12852262

1375. transport of 5,10-methylene-THF (cytosol to mitochondria) (MAR03950)
   5,10-methylene-THF [cytosol] <-> 5,10-methylene-THF [mitochondria]
   MetaNetX MNXR101630

1376. Transport by ABCa11 into Extracellular Space (MAR11809)
   5,10-methylene-THF [cytosol] + ATP [cytosol] + H2O [cytosol] -> 5,10-methylene-THF [extracellular] + ADP [cytosol] + H+ [cytosol] + Pi [cytosol]
   Genes: ABCB4 or ABCC2 or ABCC1 or ABCC5 or ABCG2 or ABCC11 or ABCC4
   Evidence: PMID 21568705
   MetaNetX MNXR159690

1377. Transport by Pcet into Extracellular Space (MAR11787)
   5,10-methylene-THF [extracellular] + H+ [extracellular] -> 5,10-methylene-THF [cytosol] + H+ [cytosol]
   Genes: SLC46A1
   Evidence: PMID 24653705, 23609145

1378. Transport by Folr into Extracellular Space (MAR11800), EC 7.6.2.2
   5,10-methylene-THF [extracellular] -> 5,10-methylene-THF [cytosol]
   Genes: FOLR1 or FOLR3 or FOLR2
   Evidence: PMID 21568705
   MetaNetX MNXR101630

1379. Thiamine Monophosphate Transport in via Anion Antiport (MAR01782)
   H2O [cytosol] + thiamin-P [extracellular] <-> H2O [extracellular] + thiamin-P [cytosol]
   Genes: SLC19A1
   Evidence: PMID 10542220, 14770311
   MetaNetX MNXR152144

1380. Thiamine Monophosphate Transport (Passive - Red Blood Cell) (MAR11319)
   thiamin-P [extracellular] <-> thiamin-P [cytosol]
   Evidence: PMID 21749716
   MetaNetX MNXR152145

1381. Antiport of thiamine-diphosphate and thiamine-phosphate (MAR20181)
   thiamin-P [cytosol] + thiamin-PP [mitochondria] <-> thiamin-P [mitochondria] + thiamin-PP [cytosol]
   Genes: SLC25A19
   Evidence: PMID 17035501
   Rhea 73386, 73383; MetaNetX MNXR201894

1382. Antiport of thiamine-phosphate and dATP (MAR20182)
   dATP [cytosol] + thiamin-P [mitochondria] <-> dATP [mitochondria] + thiamin-P [cytosol]
   Genes: SLC25A19
   Evidence: PMID 17035501

1383. Antiport of thiamine-diphosphate and dATP (MAR20183)
   dATP [cytosol] + thiamin-PP [mitochondria] <-> dATP [mitochondria] + thiamin-PP [cytosol]
   Genes: SLC25A19
   Evidence: PMID 17035501

1384. Tetrahydrofolate Transport via Anion Antiport (MAR01780)
   H2O [cytosol] + THF [extracellular] <-> H2O [extracellular] + THF [cytosol]
   Genes: SLC19A1
   Evidence: PMID 11375437, 14770311

1385. transport of THF (cytosol to mitochondria) (MAR03952)
   THF [cytosol] <-> THF [mitochondria]
   MetaNetX MNXR146537

1386. transport of THF (cytosol to lysosome) (MAR08134)
   THF [cytosol] <-> THF [lysosome]
   MetaNetX MNXR146537

1387. Bile Acid Intracellular Transport (MAR01731), EC 6.2.1.5
   taurocholate [extracellular] <-> taurocholate [cytosol]
   Rhea 71703; MetaNetX MNXR146506

1388. Bile Acid Intracellular Transport (MAR01732), EC 3.2.1.26
   taurocholate [peroxisome] <-> taurocholate [cytosol]
   Rhea 71703; MetaNetX MNXR146506

1389. transport of prostaglandin G2 (cytosol to endoplasmic reticulum) (MAR01306)
   prostaglandin G2 [cytosol] <-> prostaglandin G2 [endoplasmic reticulum]
   MetaNetX MNXR106251

1390. transport of prostaglandin G2 (cytosol to extracellular) (MAR06272)
   prostaglandin G2 [cytosol] <-> prostaglandin G2 [extracellular]
   Genes: SLC22A10
   Evidence: PMID 12883891, 12856180, 11023036, 1554704, 18021224, 4553030, 793184, 8725559, 8781017, 12739169
   MetaNetX MNXR106251

1391. transport of prostaglandin F2beta (cytosol to extracellular) (MAR06271)
   prostaglandin F2beta [cytosol] <-> prostaglandin F2beta [extracellular]
   Genes: SLC22A10
   Evidence: PMID 12883891, 12856180, 11023036, 1554704, 18021224, 4553030, 793184, 8725559, 8781017, 12739169
   MetaNetX MNXR106250

1392. transport of prostaglandin F1alpha (cytosol to extracellular) (MAR06270)
   prostaglandin F1alpha [cytosol] <-> prostaglandin F1alpha [extracellular]
   Genes: SLC22A10
   Evidence: PMID 12883891, 12856180, 11023036, 1554704, 18021224, 4553030, 793184, 8725559, 8781017, 12739169
   MetaNetX MNXR106249

1393. transport of prostaglandin E3 (cytosol to extracellular) (MAR06269)
   prostaglandin E3 [cytosol] <-> prostaglandin E3 [extracellular]
   Evidence: PMID 12883891, 12856180, 11023036, 1554704, 18021224, 4553030, 793184, 8725559, 8781017, 12739169
   MetaNetX MNXR106248

1394. Transport of Prostaglandin E3, Lactate Antiport (MAR10138)
   L-lactate [extracellular] + prostaglandin E3 [cytosol] <-> L-lactate [cytosol] + prostaglandin E3 [extracellular]
   Evidence: PMID 11997326

1395. Transport of L-Lactate via Diffusion, Mitochondrial (MAR01485), EC 2.3.1.21
   L-lactate [cytosol] -> L-lactate [mitochondria]
   Evidence: PMID 12096044, 16126913, 9733774
   Rhea 34987; MetaNetX MNXR100999

1396. transport of L-lactate (cytosol to mitochondria) (MAR05411)
   H+ [cytosol] + L-lactate [cytosol] <-> H+ [mitochondria] + L-lactate [mitochondria]
   Genes: SLC16A1
   Evidence: PMID 12811560, 18305372

1397. transport of L-lactate (cytosol to peroxisome) (MAR03007)
   H+ [cytosol] + L-lactate [cytosol] <-> H+ [peroxisome] + L-lactate [peroxisome]
   Genes: SLC16A1
   Evidence: PMID 12739169, 18305372
   MetaNetX MNXR101277

1398. Lactate Transport (MAR08977)
   L-lactate [peroxisome] -> L-lactate [cytosol]
   Genes: PXMP2
   Evidence: PMID 17173541, 19352492
   Rhea 34987; MetaNetX MNXR100999
   Note: PXMP2 forms a non-selective pore in the peroxisomal membrane; Pxmp2-/- mice keep part of this permeability (PMID:19352492)

1399. transport of L-lactate (cytosol to extracellular) (MAR05998)
   H+ [extracellular] + L-lactate [extracellular] <-> H+ [cytosol] + L-lactate [cytosol]
   Genes: SLC16A8 or SLC16A7 or SLC16A3 or SLC16A1 or SLC16A4 or SLC16A5
   Evidence: PMID 12739169, 18305372, 11101640, 23935841, 31719150

1400. transport of L-lactate and pyruvate (cytosol to extracellular) (MAR06018)
   L-lactate [cytosol] + pyruvate [extracellular] <-> L-lactate [extracellular] + pyruvate [cytosol]
   Genes: SLC16A8 or SLC16A7 or SLC16A3 or SLC16A1 or SLC16A4 or SLC16A5
   Evidence: PMID 12739169
   MetaNetX MNXR105999

1401. transport of formate and L-lactate (cytosol to extracellular) (MAR06038)
   formate [extracellular] + L-lactate [cytosol] <-> formate [cytosol] + L-lactate [extracellular]
   Genes: SLC16A8 or SLC16A7 or SLC16A3 or SLC16A1 or SLC16A4 or SLC16A5
   Evidence: PMID 12739169
   MetaNetX MNXR106019

1402. transport of formate (cytosol to endoplasmic reticulum) (MAR04942)
   formate [cytosol] <-> formate [endoplasmic reticulum]
   Genes: SLC19A1
   Evidence: PMID 11300510, 16171773, 18288723, 3768436, 911815
   Rhea 29682, 29679; MetaNetX MNXR99620

1403. transport of formate (cytosol to mitochondria) (MAR04944)
   formate [cytosol] <-> formate [mitochondria]
   Genes: SLC19A1
   Evidence: PMID 11300510, 16171773, 18288723, 3768436, 911815
   Rhea 29682, 29679; MetaNetX MNXR99620

1404. transport of formate and pyruvate (cytosol to extracellular) (MAR06016)
   formate [cytosol] + pyruvate [extracellular] <-> formate [extracellular] + pyruvate [cytosol]
   Genes: SLC16A8 or SLC16A7 or SLC16A1 or SLC16A4 or SLC16A5
   Evidence: PMID 12739169
   MetaNetX MNXR105997

1405. transport of formate and propanoate (cytosol to extracellular) (MAR06037)
   formate [cytosol] + propanoate [extracellular] <-> formate [extracellular] + propanoate [cytosol]
   Genes: SLC16A1 or SLC16A4 or SLC16A5
   Evidence: PMID 12739169
   MetaNetX MNXR106018

1406. transport of butyrate and formate (cytosol to extracellular) (MAR06039)
   butyrate [cytosol] + formate [extracellular] <-> butyrate [extracellular] + formate [cytosol]
   Genes: SLC16A4 or SLC16A5
   Evidence: PMID 12739169
   MetaNetX MNXR106020

1407. transport of butyrate and propanoate (cytosol to extracellular) (MAR06043)
   butyrate [cytosol] + propanoate [extracellular] <-> butyrate [extracellular] + propanoate [cytosol]
   Genes: SLC16A7 or SLC16A1 or SLC16A4 or SLC16A5
   Evidence: PMID 12739169
   MetaNetX MNXR106024

1408. transport of butyrate and L-lactate (cytosol to extracellular) (MAR06048)
   butyrate [extracellular] + L-lactate [cytosol] <-> butyrate [cytosol] + L-lactate [extracellular]
   Genes: SLC16A8 or SLC16A7 or SLC16A3 or SLC16A1 or SLC16A4 or SLC16A5
   Evidence: PMID 12739169
   MetaNetX MNXR106029

1409. transport of butyrate and retinoate (cytosol to extracellular) (MAR06051)
   butyrate [cytosol] + retinoate [extracellular] <-> butyrate [extracellular] + retinoate [cytosol]
   Genes: SLC16A4 or SLC16A5
   Evidence: PMID 12739169
   MetaNetX MNXR106032

1410. Butyrate Transport by Smct1 (MAR09874)
   butyrate [extracellular] + Na+ [extracellular] <-> butyrate [cytosol] + Na+ [cytosol]
   Genes: SLC5A8
   Rhea 75803; MetaNetX MNXR96354

1411. Butyrate Transport via Proton Symport, Reversible (MAR11396)
   butyrate [extracellular] + H+ [extracellular] <-> butyrate [cytosol] + H+ [cytosol]
   Genes: SLC16A1
   Evidence: PMID 10510291, 11827462, 12739169, 7835905, 8476015, 9508842, 9649795, 9824713
   MetaNetX MNXR96353

1412. transport of formate and retinoate (cytosol to extracellular) (MAR06040)
   formate [cytosol] + retinoate [extracellular] <-> formate [extracellular] + retinoate [cytosol]
   Genes: SLC16A4 or SLC16A5
   Evidence: PMID 12739169
   MetaNetX MNXR106021

1413. transport of propanoate and retinoate (cytosol to extracellular) (MAR06044)
   propanoate [cytosol] + retinoate [extracellular] <-> propanoate [extracellular] + retinoate [cytosol]
   Genes: SLC16A8 or SLC16A4 or SLC16A5
   Evidence: PMID 12739169
   MetaNetX MNXR106025

1414. Propionate Transport, Diffusion (MAR01640)
   propanoate [extracellular] -> propanoate [cytosol]
   Evidence: PMID 8135845
   MetaNetX MNXR103094

1415. Propionate Transport, Diffusion (MAR01641)
   propanoate [cytosol] -> propanoate [mitochondria]
   Evidence: PMID 8135845
   MetaNetX MNXR103094

1416. transport of propanoate and pyruvate (cytosol to extracellular) (MAR06017)
   propanoate [cytosol] + pyruvate [extracellular] <-> propanoate [extracellular] + pyruvate [cytosol]
   Genes: SLC16A8 or SLC16A7 or SLC16A3 or SLC16A1 or SLC16A4 or SLC16A5
   Evidence: PMID 12739169
   MetaNetX MNXR105998

1417. transport of L-lactate and propanoate (cytosol to extracellular) (MAR06042)
   L-lactate [cytosol] + propanoate [extracellular] <-> L-lactate [extracellular] + propanoate [cytosol]
   Genes: SLC16A8 or SLC16A7 or SLC16A3 or SLC16A1 or SLC16A4 or SLC16A5
   Evidence: PMID 12739169
   MetaNetX MNXR106023

1418. transport of L-lactate and retinoate (cytosol to extracellular) (MAR06049)
   L-lactate [cytosol] + retinoate [extracellular] <-> L-lactate [extracellular] + retinoate [cytosol]
   Genes: SLC16A8 or SLC16A7 or SLC16A3 or SLC16A1 or SLC16A4 or SLC16A5
   Evidence: PMID 12739169
   MetaNetX MNXR106030

1419. transport of L-lactate (cytosol to extracellular) (MAR08515)
   L-lactate [extracellular] + Na+ [extracellular] -> L-lactate [cytosol] + Na+ [cytosol]
   Genes: SLC5A8
   Rhea 75791; MetaNetX MNXR101279

1420. transport of L-lactate and urate (cytosol to extracellular) (MAR09622)
   L-lactate [cytosol] + urate [extracellular] -> L-lactate [extracellular] + urate [cytosol]
   Genes: SLC22A12
   Rhea 72003; MetaNetX MNXR158895

1421. Transport of 15-Keto-Prostaglandin F2A, Lactate Antiport (MAR09964), EC 3.1.1.4
   15-keto-prostaglandin F2alpha [cytosol] + L-lactate [extracellular] <-> 15-keto-prostaglandin F2alpha [extracellular] + L-lactate [cytosol]
   Evidence: PMID 11997326
   MetaNetX MNXR153817

1422. Transport of Prostaglandin A2, Lactate Antiport (MAR10022)
   L-lactate [extracellular] + prostaglandin A2 [cytosol] <-> L-lactate [cytosol] + prostaglandin A2 [extracellular]
   Evidence: PMID 11997326
   MetaNetX MNXR154962

1423. Transport of Prostaglandin J2, Lactate Antiport (MAR10134)
   L-lactate [extracellular] + prostaglandin J2 [cytosol] <-> L-lactate [cytosol] + prostaglandin J2 [extracellular]
   Evidence: PMID 11997326
   MetaNetX MNXR154963

1424. Transport of 6-Oxo-Prostaglandin F1Alpha, Lactate Antiport (MAR10152)
   6-oxo-prostaglandin F1alpha [cytosol] + L-lactate [extracellular] <-> 6-oxo-prostaglandin F1alpha [extracellular] + L-lactate [cytosol]
   Evidence: PMID 11997326
   MetaNetX MNXR155130

1425. Transport of 15-Deoxy-Pgd2, Antiport with Lactate (MAR10168)
   15-deoxy-delta-12,14-PGD2 [cytosol] + L-lactate [extracellular] <-> 15-deoxy-delta-12,14-PGD2 [extracellular] + L-lactate [cytosol]
   Evidence: PMID 11997326
   MetaNetX MNXR155178

1426. Transport of Prostaglandin J2, Diffusion (MAR10135)
   prostaglandin J2 [cytosol] <-> prostaglandin J2 [extracellular]
   MetaNetX MNXR154964

1427. transport of prostaglandin A2 (cytosol to extracellular) (MAR06260)
   prostaglandin A2 [cytosol] <-> prostaglandin A2 [extracellular]
   Evidence: PMID 12883891, 12856180, 11023036, 1554704, 18021224, 4553030, 793184, 8725559, 8781017, 12739169
   MetaNetX MNXR106239

1428. transport of urate (cytosol to extracellular) (MAR05446)
   ATP [cytosol] + H2O [cytosol] + urate [cytosol] -> ADP [cytosol] + H+ [cytosol] + Pi [cytosol] + urate [extracellular]
   Genes: ABCC4
   Evidence: PMID 16586096
   Rhea 16462, 16461; MetaNetX MNXR105504

1429. transport of urate (cytosol to extracellular) (MAR09198)
   urate [extracellular] -> urate [cytosol]
   Genes: SLC2A9
   Rhea 60369, 60368; MetaNetX MNXR105145

1430. transport of retinoate (cytosol to extracellular) (MAR08721)
   retinoate [cytosol] <-> retinoate [extracellular]
   MetaNetX MNXR103426

1431. transport of retinoate (cytosol to endoplasmic reticulum) (MAR08722)
   retinoate [cytosol] -> retinoate [endoplasmic reticulum]
   MetaNetX MNXR103426

1432. Propionate Transport by Smct1 (MAR09900)
   Na+ [extracellular] + propanoate [extracellular] <-> Na+ [cytosol] + propanoate [cytosol]
   Genes: SLC5A8
   Rhea 75807; MetaNetX MNXR103093

1433. Pyruvate Transport by Smct1 (MAR09902)
   Na+ [extracellular] + pyruvate [extracellular] <-> Na+ [cytosol] + pyruvate [cytosol]
   Genes: SLC5A8
   Rhea 75799; MetaNetX MNXR103387

1434. transport of chloride and formate (cytosol to extracellular) (MAR06529)
   chloride [extracellular] + 2 formate [cytosol] -> chloride [cytosol] + 2 formate [extracellular]
   Genes: SLC26A4

1435. transport of chloride and formate (cytosol to extracellular) (MAR08670)
   2 chloride [extracellular] + formate [cytosol] -> 2 chloride [cytosol] + formate [extracellular]
   Genes: SLC26A6

1436. transport of formate (cytosol to nucleus) (MAR08871)
   formate [cytosol] <-> formate [nucleus]
   Rhea 29682, 29679; MetaNetX MNXR99620

1437. Transport of Prostaglandin E3, Intracellular (MAR10139)
   prostaglandin E3 [nucleus] <-> prostaglandin E3 [cytosol]

1438. transport of prostaglandin D3 (cytosol to extracellular) (MAR06267)
   prostaglandin D3 [cytosol] <-> prostaglandin D3 [extracellular]
   Genes: SLC22A10
   Evidence: PMID 12883891, 12856180, 11023036, 1554704, 18021224, 4553030, 793184, 8725559, 8781017, 12739169
   MetaNetX MNXR106246

1439. transport of arachidonate (cytosol to extracellular) (MAR08943), EC 6.2.1.-
   arachidonate [extracellular] + Na+ [extracellular] -> arachidonate [cytosol] + Na+ [cytosol]
   Genes: SLC27A6 or SLC27A1 or SLC27A3 or SLC27A4
   MetaNetX MNXR99454

1440. Arachidonate (N-C18:1) Transport by FATP (MAR09870)
   arachidonate [extracellular] + ATP [cytosol] + CoA [cytosol] -> AMP [cytosol] + arachidonoyl-CoA [cytosol] + PPi [cytosol]
   Genes: SLC27A1 or SLC27A4
   Rhea 19713; KEGG R01598; MetaNetX MNXR191026

1441. Fatty Acid Intracellular Transport (MAR00077), EC 2.3.1.21
   arachidonoyl-CoA [cytosol] <-> arachidonoyl-CoA [peroxisome]
   MetaNetX MNXR190702

1442. transport of arachidonyl-CoA (cytosol to peroxisome) (MAR03014)
   arachidonoyl-CoA [cytosol] + ATP [cytosol] + H2O [cytosol] -> ADP [cytosol] + arachidonoyl-CoA [peroxisome] + H+ [cytosol] + Pi [cytosol]
   Genes: IDH3G or PDZD4 or ABCD1 or PNCK or BCAP31
   Evidence: PMID 18619829
   MetaNetX MNXR106315

1443. transport of chloride (cytosol to extracellular) (MAR06526)
   2 chloride [extracellular] + Na+ [extracellular] + NH4+ [extracellular] -> 2 chloride [cytosol] + Na+ [cytosol] + NH4+ [cytosol]
   Genes: SLC12A2 or SLC12A1

1444. transport of chloride (cytosol to extracellular) (MAR06527)
   chloride [extracellular] + NH4+ [extracellular] -> chloride [cytosol] + NH4+ [cytosol]
   Genes: SLC12A7 or SLC12A4 or SLC12A6

1445. transport of chloride and iodide (cytosol to extracellular) (MAR08671)
   chloride [extracellular] + iodide [cytosol] -> chloride [cytosol] + iodide [extracellular]
   Genes: SLC26A4
   Evidence: PMID 15155570, 18565999

1446. transport of iodide (cytosol to extracellular) (MAR08924)
   iodide [extracellular] + 2 Na+ [extracellular] -> iodide [cytosol] + 2 Na+ [cytosol]
   Genes: SLC5A5
   Evidence: PMID 9341168, 12488351
   Rhea 71207; MetaNetX MNXR124830

1447. transport of iodide (cytosol to endoplasmic reticulum) (MAR06990)
   iodide [cytosol] <-> iodide [endoplasmic reticulum]
   Rhea 66324; MetaNetX MNXR124437

1448. transport of iodide (cytosol to extracellular) (MAR07739)
   iodide [cytosol] -> iodide [extracellular]
   Genes: SLC5A8
   Rhea 66324; MetaNetX MNXR124437

1449. Transport of Guanidinoacetic Acid (MAR09170)
   chloride [extracellular] + guanidinoacetate [extracellular] + 2 Na+ [extracellular] -> chloride [cytosol] + guanidinoacetate [cytosol] + 2 Na+ [cytosol]

1450. Transport of Guanidinoacetic Acid (MAR09186)
   guanidinoacetate [extracellular] <-> guanidinoacetate [cytosol]
   Rhea 73047; MetaNetX MNXR156809

1451. transport of beta-alanine and chloride (cytosol to extracellular) (MAR09601)
   beta-alanine [extracellular] + chloride [extracellular] + 2 Na+ [extracellular] -> beta-alanine [cytosol] + chloride [cytosol] + 2 Na+ [cytosol]
   Genes: SLC6A6 or SLC6A14

1452. transport of beta-alanine (cytosol to mitochondria) (MAR04953)
   beta-alanine [cytosol] <-> beta-alanine [mitochondria]
   Evidence: PMID 10721894, 11787643, 12269802, 12504794, 16955229, 17401668, 18599538, 3132542, 487087, 551321, 6418146, 7731061, 8010975, 8382624, 8654117, 8899554, 911815, 917262
   MetaNetX MNXR95682

1453. transport of beta-alanine (cytosol to extracellular) (MAR07736)
   ATP [cytosol] + 3 beta-alanine [cytosol] + H2O [cytosol] -> ADP [cytosol] + 3 beta-alanine [extracellular] + H+ [cytosol] + Pi [cytosol]
   Genes: SLC32A1
   MetaNetX MNXR96211

1454. transport of beta-alanine (cytosol to extracellular) (MAR04952)
   beta-alanine [extracellular] -> beta-alanine [cytosol]
   Evidence: PMID 10721894, 11787643, 12269802, 12504794, 16955229, 17401668, 18599538, 3132542, 487087, 551321, 6418146, 7731061, 8010975, 8382624, 8654117, 8899554, 911815, 917262
   MetaNetX MNXR95682

1455. Transport of Beta Alanine by Pat1 in Renal And Intestinal Cells (MAR06866)
   beta-alanine [extracellular] + H+ [extracellular] -> beta-alanine [cytosol] + H+ [cytosol]
   Genes: SLC36A1
   Evidence: PMID 17123464, 18400692, 11390972, 15345686, 18195088
   Rhea 29461, 29459; MetaNetX MNXR96212

1456. transport of beta-alanine and chloride (cytosol to extracellular) (MAR09602)
   beta-alanine [extracellular] + 2 chloride [extracellular] + 3 Na+ [extracellular] -> beta-alanine [cytosol] + 2 chloride [cytosol] + 3 Na+ [cytosol]
   Genes: SLC6A12

1457. transport of chloride and choline (cytosol to extracellular) (MAR09620)
   chloride [extracellular] + choline [extracellular] + Na+ [extracellular] -> chloride [cytosol] + choline [cytosol] + Na+ [cytosol]
   Genes: SLC5A7

1458. transport of choline (cytosol to extracellular) (MAR04954)
   choline [cytosol] <-> choline [extracellular]
   Genes: SLC44A1 or SLC22A2 or SLC44A2 or SLC44A5 or SLC44A3 or SLC22A1 or SLC22A5 or SLC44A4
   Evidence: PMID 16636297, 18632827, 8707261
   Rhea 32754, 32751; MetaNetX MNXR198906

1459. transport of choline (cytosol to extracellular) (MAR07734)
   choline [extracellular] + Na+ [extracellular] -> choline [cytosol] + Na+ [cytosol]
   Genes: SLC5A7
   MetaNetX MNXR96707

1460. transport of choline (cytosol to nucleus) (MAR08361)
   choline [cytosol] <-> choline [nucleus]
   Rhea 32754, 32751; MetaNetX MNXR198906

1461. transport of choline (cytosol to Golgi apparatus) (MAR08524)
   choline [cytosol] <-> choline [Golgi apparatus]
   Rhea 32754, 32751; MetaNetX MNXR198906

1462. transport of choline (cytosol to endoplasmic reticulum) (MAR08526)
   choline [cytosol] <-> choline [endoplasmic reticulum]
   Rhea 32754, 32751; MetaNetX MNXR198906

1463. transport of choline (cytosol to mitochondria) (MAR08657)
   choline [cytosol] <-> choline [mitochondria]
   Rhea 32754, 32751; MetaNetX MNXR198906

1464. transport of taurine (cytosol to peroxisome) (MAR04986)
   taurine [cytosol] <-> taurine [peroxisome]
   Genes: SLC6A6
   Rhea 66328; MetaNetX MNXR104733

1465. transport of taurine (cytosol to peroxisome) (MAR05452)
   Na+ [cytosol] + taurine [cytosol] <-> Na+ [peroxisome] + taurine [peroxisome]
   Genes: SLC6A6
   MetaNetX MNXR104735

1466. Secretion of Taurine (MAR08995)
   taurine [cytosol] -> taurine [extracellular]
   Evidence: PMID 14992263
   Rhea 66328; MetaNetX MNXR104733

1467. transport of taurine (cytosol to extracellular) (MAR05451)
   2 Na+ [extracellular] + taurine [extracellular] -> 2 Na+ [cytosol] + taurine [cytosol]
   Genes: SLC6A6
   MetaNetX MNXR104734

1468. Transport of Taurine by Pat1 (MAR07589)
   H+ [extracellular] + taurine [extracellular] -> H+ [cytosol] + taurine [cytosol]
   Genes: SLC36A1
   Evidence: PMID 19074966, 18195088, 18400692, 15345686, 17123464, 11416204
   MetaNetX MNXR104731

1469. Transport of L-Cysteate, Diffusion (MAR12112)
   L-cysteate [cytosol] -> L-cysteate [mitochondria]

1470. transport of estrone 3-sulfate (cytosol to extracellular) (MAR06248)
   estrone 3-sulfate [extracellular] -> estrone 3-sulfate [cytosol]
   Genes: SLCO2B1
   Evidence: PMID 12883891, 12856180, 11023036, 1554704, 18021224, 4553030, 793184, 8725559, 8781017, 12739169
   Rhea 71835; MetaNetX MNXR106234

1471. transport of estrone 3-sulfate (cytosol to extracellular) (MAR07946)
   estrone 3-sulfate [extracellular] + 2 Na+ [extracellular] -> estrone 3-sulfate [cytosol] + 2 Na+ [cytosol]
   Genes: SLC10A1 or SLC10A2
   Rhea 71083

1472. Estrone-Sulphate Transport by ABCa8 (MAR09881)
   ATP [cytosol] + estrone 3-sulfate [extracellular] + H2O [cytosol] -> ADP [cytosol] + estrone 3-sulfate [cytosol] + H+ [cytosol] + Pi [cytosol]
   Genes: ABCA8
   Rhea 65957, 65956; MetaNetX MNXR156188

1473. transport of (S)-2-hydroxyglutarate and estrone 3-sulfate (cytosol to extracellular) (MAR11733)
   estrone 3-sulfate [extracellular] + (S)-2-hydroxyglutarate [cytosol] -> estrone 3-sulfate [cytosol] + (S)-2-hydroxyglutarate [extracellular]
   Genes: SLC22A11
   Evidence: PMID 18365245

1474. Transport of (S)-2-hydroxyglutarate, sodium symport (NaDC3) (MAR20209)
   3 Na+ [extracellular] + (S)-2-hydroxyglutarate [extracellular] -> 3 Na+ [cytosol] + (S)-2-hydroxyglutarate [cytosol]
   Genes: SLC13A3
   Evidence: PMID 18365245, 21264516
   Rhea 71968, 71967; MetaNetX MNXR201653

1475. transport of 2-aminoadipate 6-semialdehyde (cytosol to mitochondria) (MAR04738)
   2-aminoadipate 6-semialdehyde [cytosol] + L-2-aminoadipate [mitochondria] <-> 2-aminoadipate 6-semialdehyde [mitochondria] + L-2-aminoadipate [cytosol]
   MetaNetX MNXR106331

1476. Transport of L-2-Aminoadipate (MAR09832)
   L-2-aminoadipate [extracellular] <-> L-2-aminoadipate [cytosol]

1477. transport of acetate (cytosol to Golgi apparatus) (MAR08496)
   acetate [cytosol] <-> acetate [Golgi apparatus]
   Genes: SLC16A13
   MetaNetX MNXR198283

1478. transport of acetate (cytosol to peroxisome) (MAR09679)
   acetate [peroxisome] <-> acetate [cytosol]
   Genes: PXMP2
   Evidence: PMID 19352492
   MetaNetX MNXR198283
   Note: PXMP2 forms a non-selective pore in the peroxisomal membrane; Pxmp2-/- mice keep part of this permeability (PMID:19352492)

1479. transport of 2-hydroxybutyrate (cytosol to extracellular) (MAR08075)
   2-hydroxybutyrate [extracellular] + H+ [extracellular] -> 2-hydroxybutyrate [cytosol] + H+ [cytosol]
   Genes: SLC16A7 or SLC16A3 or SLC16A1
   MetaNetX MNXR198549

1480. transport of decanoic acid (cytosol to extracellular) (MAR00179)
   decanoic acid [extracellular] <-> decanoic acid [cytosol]
   Genes: SLC27A6 or FABP3 or SLC27A1 or CD36 or SLC27A3 or FABP2 or FABP1 or FABP7 or FABP5 or SLC27A4 or FABP6 or FABP4 or FABP12 or FABP9
   Evidence: PMID 12856180, 12883891, 11023036, 1554704, 18021224, 4553030, 793184, 8725559, 8781017, 12739169
   MetaNetX MNXR97181

1481. ATP-Binding Cassette (ABC) Tcdb:3.A.1.211.1 (MAR02386), EC 1.3.1.27
   ATP [cytosol] + decanoic acid [cytosol] + H2O [cytosol] -> ADP [cytosol] + decanoic acid [extracellular] + H+ [cytosol] + Pi [cytosol]
   Genes: ABCA1
   Evidence: PMID 16858612
   MetaNetX MNXR105498

1482. transport of heptylic acid (cytosol to extracellular) (MAR00170)
   heptylic acid [extracellular] <-> heptylic acid [cytosol]
   Genes: SLC27A6 or FABP3 or SLC27A1 or CD36 or SLC27A3 or FABP2 or FABP1 or FABP7 or FABP5 or SLC27A4 or FABP6 or FABP4 or FABP12 or FABP9
   MetaNetX MNXR178699

1483. transport of hexanoic acid (cytosol to extracellular) (MAR00167)
   hexanoic acid [extracellular] <-> hexanoic acid [cytosol]
   Genes: SLC27A6 or FABP3 or SLC27A1 or CD36 or SLC27A3 or FABP2 or FABP1 or FABP7 or FABP5 or SLC27A4 or FABP6 or FABP4 or FABP12 or FABP9
   MetaNetX MNXR100750

1484. Transport of Hexanoate (N-C6:0), Mitochondrial (MAR11290)
   hexanoic acid [mitochondria] <-> hexanoic acid [cytosol]
   MetaNetX MNXR100750

1485. Transport of Hexanoate (N-C6:0), Peroxisome (MAR11291)
   hexanoic acid [peroxisome] <-> hexanoic acid [cytosol]
   MetaNetX MNXR100750

1486. transport of nonanoic acid (cytosol to extracellular) (MAR00176)
   nonanoic acid [extracellular] <-> nonanoic acid [cytosol]
   Genes: SLC27A6 or FABP3 or SLC27A1 or CD36 or SLC27A3 or FABP2 or FABP1 or FABP7 or FABP5 or SLC27A4 or FABP6 or FABP4 or FABP12 or FABP9
   MetaNetX MNXR156421

1487. transport of octanoic acid (cytosol to extracellular) (MAR00173)
   octanoic acid [extracellular] <-> octanoic acid [cytosol]
   Genes: SLC27A6 or FABP3 or SLC27A1 or CD36 or SLC27A3 or FABP2 or FABP1 or FABP7 or FABP5 or SLC27A4 or FABP6 or FABP4 or FABP12 or FABP9
   Rhea 29759; MetaNetX MNXR99126

1488. transport of undecylic acid (cytosol to extracellular) (MAR00183)
   undecylic acid [extracellular] <-> undecylic acid [cytosol]
   Genes: SLC27A6 or FABP3 or SLC27A1 or CD36 or SLC27A3 or FABP2 or FABP1 or FABP7 or FABP5 or SLC27A4 or FABP6 or FABP4 or FABP12 or FABP9
   MetaNetX MNXR156633

1489. transport of valeric acid (cytosol to extracellular) (MAR00164)
   valeric acid [extracellular] <-> valeric acid [cytosol]
   Genes: FABP3 or SLC27A1 or CD36 or SLC27A3 or FABP2 or FABP1 or FABP7 or FABP5 or SLC27A4 or FABP6 or FABP4 or FABP12 or FABP9
   MetaNetX MNXR103320